Omega-6 fatty acid metabolism in Homo sapiens
Subsystem of blankName (saracardoso/Metabolic_Models), a genome-scale metabolic model of Homo sapiens. It holds 39 reactions and 38 genes.

reaction | equation | compartment | EC | gene rule | PMID
MAR02368 | H+ + linoleoyl-CoA + NADPH + O2 => gamma-linolenoyl-CoA + 2 H2O + NADP+ | cytosol | 1.14.19.3 | FADS2 or FADS1 or FADS3 | -
MAR02371 | gamma-linolenoyl-CoA + H+ + malonyl-CoA => 3-oxo-dihomo-gamma-linolenoyl-CoA + CO2 + CoA | cytosol | 2.3.1.199 | ELOVL5 or ELOVL1 or ELOVL4 or ELOVL3 or ELOVL7 or ELOVL6 or ELOVL2 | 10970790, 10970790
MAR02374 | 3-oxo-dihomo-gamma-linolenoyl-CoA + H+ + NADPH => 3(S)-hydroxy-dihomo-gamma-linolenoyl-CoA + NADP+ | cytosol | - | - | -
MAR02376 | 3(S)-hydroxy-dihomo-gamma-linolenoyl-CoA => H2O + trans-2-cis,cis,cis-8,11,14-eicosatetraenoyl-CoA | cytosol | - | - | -
MAR02378 | H+ + NADPH + trans-2-cis,cis,cis-8,11,14-eicosatetraenoyl-CoA => dihomo-gamma-linolenoyl-CoA + NADP+ | cytosol | 1.3.1.93 | TECR or TECRL | 10970790, 10970790
MAR02380 | dihomo-gamma-linolenoyl-CoA + H+ + NADPH + O2 => arachidonyl-CoA + 2 H2O + NADP+ | cytosol | 1.14.19.- | FADS2 or FADS1 or FADS3 | - Closed in the default model.
MAR02383 | arachidonyl-CoA + H+ + malonyl-CoA => 3-oxo-docosa-7,10,13,16-all-cis-tetraenoyl-CoA + CO2 + CoA | cytosol | 2.3.1.199 | ELOVL5 or ELOVL1 or ELOVL4 or ELOVL3 or ELOVL7 or ELOVL6 or ELOVL2 | 10970790, 10970790
MAR02387 | 3-oxo-docosa-7,10,13,16-all-cis-tetraenoyl-CoA + H+ + NADPH => 3(S)-hydroxy-docosa-7,10,13,16-all-cis-tetraenoyl-CoA + NADP+ | cytosol | 1.1.1.330 | HSD17B12 | 10970790, 10970790
MAR02389 | 3(S)-hydroxy-docosa-7,10,13,16-all-cis-tetraenoyl-CoA => (2E,7Z,10Z,13Z,16Z)-docosapentaenoyl-CoA + H2O | cytosol | 4.2.1.134 | HACD3 or HIGD2A or HACD1 or HACD4 or HACD2 | 10970790, 10970790
MAR02391 | (2E,7Z,10Z,13Z,16Z)-docosapentaenoyl-CoA + H+ + NADPH => (7Z,10Z,13Z,16Z)-docosatetraenoyl-CoA + NADP+ | cytosol | - | - | -
MAR02393 | (7Z,10Z,13Z,16Z)-docosatetraenoyl-CoA + H+ + NADPH + O2 => (4Z,7Z,10Z,13Z,16Z)-docosapentaenoyl-CoA + 2 H2O + NADP+ | cytosol | - | - | -
MAR02395 | (7Z,10Z,13Z,16Z)-docosatetraenoyl-CoA + H+ + malonyl-CoA => 3-oxo-tetracosa-9,12,15,18-all-cis-tetraenoyl-CoA + CO2 + CoA | cytosol | 2.3.1.199 | ELOVL5 or ELOVL1 or ELOVL4 or ELOVL3 or ELOVL7 or ELOVL6 or ELOVL2 | -
MAR02397 | 3-oxo-tetracosa-9,12,15,18-all-cis-tetraenoyl-CoA + H+ + NADPH => 3(S)-hydroxy-tetracosa-12,15,18,21-all-cis-tetraenoyl-CoA + NADP+ | cytosol | 1.1.1.330 | HSD17B12 | 10970790, 10970790
MAR02399 | 3(S)-hydroxy-tetracosa-12,15,18,21-all-cis-tetraenoyl-CoA => 2-trans-9,12,15,18-all-cis-tetracosapentaenoyl-CoA + H2O | cytosol | 4.2.1.134 | HACD3 or HIGD2A or HACD1 or HACD4 or HACD2 | 10970790, 10970790
MAR02401 | 2-trans-9,12,15,18-all-cis-tetracosapentaenoyl-CoA + H+ + NADPH => (9Z,12Z,15Z,18Z)-tetracosatetraenoyl-CoA + NADP+ | cytosol | 1.3.1.93 | TECR or TECRL | 10970790, 10970790
MAR02403 | (9Z,12Z,15Z,18Z)-tetracosatetraenoyl-CoA + H+ + NADPH + O2 => (6Z,9Z,12Z,15Z,18Z)-tetracosapentaenoyl-CoA + 2 H2O + NADP+ | cytosol | - | - | - Closed in the default model.
MAR02415 | dihomo-gamma-linolenoyl-CoA + H+ + malonyl-CoA => 3-oxo-docosa-cis,cis,cis-10,13,16-trienoyl-CoA + CO2 + CoA | cytosol | 2.3.1.199 | ELOVL5 or ELOVL1 or ELOVL4 or ELOVL3 or ELOVL7 or ELOVL6 or ELOVL2 | 10970790, 10970790
MAR02417 | 3-oxo-docosa-cis,cis,cis-10,13,16-trienoyl-CoA + H+ + NADPH => 3(S)-hydroxy-10,13,16-all-cis-docosatrienoyl-CoA + NADP+ | cytosol | 1.1.1.330 | HSD17B12 | 10970790, 10970790
MAR02419 | 3(S)-hydroxy-10,13,16-all-cis-docosatrienoyl-CoA => H2O + trans,cis,cis,cis-2,10,13,16-docosatetraenoyl-CoA | cytosol | 4.2.1.134 | HACD3 or HIGD2A or HACD1 or HACD4 or HACD2 | 10970790, 10970790
MAR02421 | H+ + NADPH + trans,cis,cis,cis-2,10,13,16-docosatetraenoyl-CoA => 10,13,16-docosatrienoyl-CoA + NADP+ | cytosol | 1.3.1.93 | TECR or TECRL | 10970790, 10970790
MAR02408 | (6Z,9Z,12Z,15Z,18Z)-tetracosapentaenoyl-CoA + O2 => H2O2 + trans-2-all-cis-6,9,12,15,18-tetracosahexaenoyl-CoA | peroxisome | 1.3.3.6 | ACOX3 or ACOX1 | 11734209, 11734209
MAR02409 | H2O + trans-2-all-cis-6,9,12,15,18-tetracosahexaenoyl-CoA => 3(S)-hydroxy-tetracosa-6,9,12,15,18-all-cis-pentaenoyl-CoA | peroxisome | 4.2.1.17 | HADHA and EHHADH and ECI1 and ECI2 | 11734209, 11734209
MAR02410 | 3(S)-hydroxy-tetracosa-6,9,12,15,18-all-cis-pentaenoyl-CoA + NAD+ => 3-oxo-all-cis-6,9,12,15,18-tetracosapentaenoyl-CoA + H+ + NADH | peroxisome | 1.1.1.35, 1.1.1.211 | ACAA1 and EHHADH and HSD17B4 | 11734209, 11734209
MAR02411 | 3-oxo-all-cis-6,9,12,15,18-tetracosapentaenoyl-CoA + CoA => (4Z,7Z,10Z,13Z,16Z)-docosapentaenoyl-CoA + acetyl-CoA | peroxisome | 2.3.1.16 | ACAA1 and MYO5B | 11734209, 11734209
MAR02423 | H+ + linoleoyl-CoA + malonyl-CoA => 3-oxoeicosa-cis,cis-11,14-dienoyl-CoA + CO2 + CoA | cytosol | 2.3.1.199 | ELOVL5 or ELOVL1 or ELOVL4 or ELOVL3 or ELOVL7 or ELOVL6 or ELOVL2 | 10970790, 10970790
MAR02426 | 3-oxoeicosa-cis,cis-11,14-dienoyl-CoA + H+ + NADPH => (3S)-hydroxy-eicosa-cis,cis-11,14-dienoyl-CoA + NADP+ | cytosol | 1.1.1.330 | HSD17B12 | 10970790, 10970790
MAR02428 | (3S)-hydroxy-eicosa-cis,cis-11,14-dienoyl-CoA => H2O + trans,cis,cis-2,11,14-eicosatrienoyl-CoA | cytosol | 4.2.1.134 | HACD3 or HIGD2A or HACD1 or HACD4 or HACD2 | 10970790, 10970790
MAR02430 | H+ + NADPH + trans,cis,cis-2,11,14-eicosatrienoyl-CoA => (11Z,14Z)-eicosadienoyl-CoA + NADP+ | cytosol | 1.3.1.93 | TECR or TECRL | 10970790, 10970790
MAR02433 | (11Z,14Z)-eicosadienoyl-CoA + H+ + malonyl-CoA => 3-oxodocasa-cis,cis-13,16-dienoyl-CoA + CO2 + CoA | cytosol | 2.3.1.199 | ELOVL5 or ELOVL1 or ELOVL4 or ELOVL3 or ELOVL7 or ELOVL6 or ELOVL2 | 10970790, 10970790
MAR02434 | 3-oxodocasa-cis,cis-13,16-dienoyl-CoA + H+ + NADPH => (3S)-hydroxy-docasa-cis,cis-13,16-dienoyl-CoA + NADP+ | cytosol | 1.1.1.330 | HSD17B12 | 10970790, 10970790
MAR02435 | (3S)-hydroxy-docasa-cis,cis-13,16-dienoyl-CoA => H2O + trans,cis,cis-2,13,16-docasatrienoyl-CoA | cytosol | 4.2.1.134 | HACD3 or HIGD2A or HACD1 or HACD4 or HACD2 | 10970790, 10970790
MAR02436 | H+ + NADPH + trans,cis,cis-2,13,16-docasatrienoyl-CoA => (13Z,16Z)-docosadienoyl-CoA + NADP+ | cytosol | 1.3.1.93 | TECR or TECRL | 10970790, 10970790
MAR03452 | FAD + gamma-linolenoyl-CoA => (2E,6Z,9Z,12Z)-octadecatetraenoyl-CoA + FADH2 | mitochondria | 1.3.8.7, 1.3.8.8, 1.3.8.9, 1.3.99.- | ACADVL or ACADL or ACADM or ACAD9 | 10407780, 7775433
MAR03453 | (2E,6Z,9Z,12Z)-octadecatetraenoyl-CoA + H2O => 3(S)-hydroxy-(6Z,9Z,12Z)-octadecatrienoyl-CoA | mitochondria | 4.2.1.17 | HADHA and EHHADH and ECHS1 | 10407780, 7775433
MAR03454 | 3(S)-hydroxy-(6Z,9Z,12Z)-octadecatrienoyl-CoA + NAD+ <=> 3-oxo-(6Z,9Z,12Z)-octadecatrienoyl-CoA + H+ + NADH | mitochondria | 1.1.1.35, 1.1.1.211 | HSD17B10 and HADHA and HADH | 10407780, 7775433
MAR03455 | (4Z,7Z,10Z)-hexadecatrienoyl-CoA + acetyl-CoA <=> 3-oxo-(6Z,9Z,12Z)-octadecatrienoyl-CoA + CoA | mitochondria | 2.3.1.16, 1.1.1.211 | HADHA and HADHB and ACAA2 | 10407780, 7775433
MAR03456 | (4Z,7Z,10Z)-hexadecatrienoyl-CoA + O2 => (2E,4Z,7Z,10Z)-hexadecatetraenoyl-CoA + H2O2 | mitochondria | 1.3.8.7, 1.3.8.8, 1.3.8.9, 1.3.99.- | ACADVL or ACADL or ACADM or ACAD9 | 10407780, 7775433
MAR03457 | (2E,4Z,7Z,10Z)-hexadecatetraenoyl-CoA + H+ + NADPH <=> (3Z,7Z,10Z)-hexadecatrienoyl-CoA + NADP+ | mitochondria | 1.3.1.34 | DECR1 or DECR2 | 10407780, 7775433
MAR03458 | (3Z,7Z,10Z)-hexadecatrienoyl-CoA => trans,cis,cis-2,7,10-hexadecatrienoyl-CoA | mitochondria | 5.3.3.8 | ECI1 or ECI2 | 10407780, 7775433